AGORA 1.03 Listeria monocytogenes FSL R2-561: Methionine and cysteine metabolism
Organism: Listeria monocytogenes FSL R2-561
19 reactions and 17 genes.

reaction | equation | compartment | EC | gene rule | PMID
Methyltransferase | 5 Methyltetrahydropteroyltri L glutamate + S-Adenosyl-L-homocysteine + proton <=> S-Adenosyl-L-methionine + Tetrahydropteroyltri L glutamate | cytosol | - | 393126.8.peg.1764 | -
S-adenosylhomocysteine nucleosidase reversible | S-Adenosyl-L-homocysteine + Water <=> Adenine + S-Ribosyl-L-homocysteine | cytosol | 3.2.2.9 | 393126.8.peg.1573 and 393126.8.peg.1573 | -
S-ribosylhomocysteine cleavage enzyme | S-Ribosyl-L-homocysteine => 4,5-dihydroxy-2,3-pentanedione + L-homocysteine | cytosol | 4.4.1.21 | 393126.8.peg.1363 | -
O-Acetyl-L-homoserine acetate-lyase | O-Acetyl-L-homoserine + Reduced thioredoxin + thiosulfate(2-) <=> acetate + proton + L-homocysteine + Sulfite + Oxidized thioredoxin | cytosol | - | 393126.8.peg.609 or 393126.8.peg.1763 | -
cysteine synthase (Thiosulfate) | O-Acetyl-L-serine + Reduced thioredoxin + thiosulfate(2-) <=> acetate + L-cysteine + proton + Sulfite + Oxidized thioredoxin | cytosol | - | 393126.8.peg.225 | -
Cysteine Desulfhydrase | L-cysteine + Water => Hydrogen sulfide + Ammonium + pyruvate | cytosol | 4.4.1.1, 4.4.1.28, 4.4.1.8 | 393126.8.peg.1762 | -
O-acetylhomoserine (thiol)-lyase | O-Acetyl-L-homoserine + Hydrogen sulfide => acetate + proton + L-homocysteine | cytosol | 2.5.1.49 | 393126.8.peg.609 or 393126.8.peg.1763 | -
5 methyltetrahydropteroyltriglutamate homocysteine S methyltransferase | 5 Methyltetrahydropteroyltri L glutamate + L-homocysteine => L-methionine + Tetrahydropteroyltri L glutamate | cytosol | - | 393126.8.peg.867 or 393126.4.peg.2831 | -
Methionine Adenosyltransferase | ATP + Water + L-methionine => S-Adenosyl-L-methionine + hydrogenphosphate + Diphosphate | cytosol | 2.5.1.6 | 393126.8.peg.1747 | -
cysteine synthase | O-Acetyl-L-serine + Hydrogen sulfide => acetate + L-cysteine + proton | cytosol | 2.5.1.47, 2.5.1.65 | 393126.8.peg.225 | -
O-Acetyl-L-homoserine succinate-lyase (adding cysteine) | O-Acetyl-L-homoserine + L-cysteine => acetate + L-cystathionine + proton | cytosol | 2.5.1.48 | 393126.8.peg.1763 | -
cystathionine b-lyase | L-cystathionine + Water => L-homocysteine + Ammonium + pyruvate | cytosol | 4.4.1.8 | 393126.8.peg.1762 or 393126.8.peg.2454 | -
O-succinylhomoserine lyase reversible | L-cysteine + O-Succinyl-L-homoserine <=> L-cystathionine + proton + Succinate | cytosol | - | 393126.8.peg.1763 | -
O-succinylhomoserine lyase (elimination), reversible | Water + O-Succinyl-L-homoserine <=> 2-Oxobutanoate + proton + Ammonium + Succinate | cytosol | 2.5.1.48, 4.2.99.9, 4.3.1 | 393126.8.peg.1763 | -
O-succinylhomoserine lyase (H2S), irreversible | Hydrogen sulfide + O-Succinyl-L-homoserine => proton + L-homocysteine + Succinate | cytosol | 2.5.1.-, 2.5.1.48 | 393126.8.peg.1763 | -
homoserine O-trans-acetylase | Acetyl-CoA + L-homoserine <=> O-Acetyl-L-homoserine + Coenzyme A | cytosol | 2.3.1.31 | 393126.8.peg.608 | -
Serine acetyltransferase (EC 2.3.1.30) | Acetyl-CoA + L-serine => O-Acetyl-L-serine + Coenzyme A | cytosol | - | 393126.8.peg.242 or 393126.8.peg.1040 | -
2-keto-4-methylthiobutyrate transamination | 2-keto-4-methylthiobutyrate + L-glutamate(1-) => 2-Oxoglutarate + L-methionine | cytosol | 2.6.1.5, 2.6.1.57 | 393126.8.peg.290 | -
L-Serine Ammonia-Lyase Ec:4.3.1.17 | L-serine => Ammonium + pyruvate | cytosol | - | 393126.8.peg.1898 and 393126.8.peg.1899 | -

Genes: 393126.8.peg.1764, 393126.8.peg.1573, 393126.8.peg.609, 393126.8.peg.1763, 393126.8.peg.1762, 393126.8.peg.225, 393126.8.peg.2454, 393126.8.peg.608, 393126.8.peg.1747, 393126.8.peg.867, 393126.4.peg.2831, 393126.8.peg.1363, 393126.8.peg.242, 393126.8.peg.1040, 393126.8.peg.290, 393126.8.peg.1898, 393126.8.peg.1899